Fatty acid synthesis in an organism or community that the file does not name
Subsystem of bin_58_operams (gzampieri/coco_paper), a genome-scale metabolic model of an organism or community that the file does not name. It holds 13 reactions and 6 genes.
The model file names no subsystems; reactions are grouped by the subsystem or pathway that their identifiers have in BiGG, VMH, KEGG or MetaCyc, so a group may be only a fragment of its pathway.

reaction | equation | compartment | EC | gene rule | PMID
Fatty acid biosynthesis (n-C10:0) | Acetoacetyl-ACP + 11 H+ + 3 Malonyl-[acyl-carrier protein] + 8 NADPH → 3 Acyl carrier protein + 3 CO2 + Decanoyl-ACP (n-C10:0ACP) + 4 H2O + 8 NADP+ | cytosol | - | bin_58_operams__27_19 | -
Fatty acid biosynthesis (n-C12:0) | Decanoyl-ACP (n-C10:0ACP) + 3 H+ + Malonyl-[acyl-carrier protein] + 2 NADPH → Acyl carrier protein + CO2 + Dodecanoyl-ACP (n-C12:0ACP) + H2O + 2 NADP+ | cytosol | - | bin_58_operams__27_19 | -
Fatty acid biosynthesis (n-C14:0) | Dodecanoyl-ACP (n-C12:0ACP) + 3 H+ + Malonyl-[acyl-carrier protein] + 2 NADPH → Acyl carrier protein + CO2 + H2O + Myristoyl-ACP (n-C14:0ACP) + 2 NADP+ | cytosol | - | bin_58_operams__27_19 | -
Fatty acid biosynthesis (n-C16:0) | 3 H+ + Malonyl-[acyl-carrier protein] + Myristoyl-ACP (n-C14:0ACP) + 2 NADPH → Acyl carrier protein + CO2 + H2O + 2 NADP+ + Palmitoyl-ACP (n-C16:0ACP) | cytosol | - | bin_58_operams__27_19 | -
Fatty acid biosynthesis (n-C18:0) | 3 H+ + Malonyl-[acyl-carrier protein] + 2 NADPH + Palmitoyl-ACP (n-C16:0ACP) → Acyl carrier protein + CO2 + H2O + 2 NADP+ + Octadecanoyl-ACP (n-C18:0ACP) | cytosol | - | bin_58_operams__27_19 | -
Fatty acid biosynthesis (n-C18:1) | 2 H+ + Malonyl-[acyl-carrier protein] + NADPH + Palmitoyl-ACP (n-C16:0ACP) → Acyl carrier protein + CO2 + H2O + NADP+ + Cis-octadec-11-enoyl-[acyl-carrier protein] (n-C18:1) | cytosol | - | bin_58_operams__27_19 | -
KAS HP2 | 2 H+ + Malonyl-[acyl-carrier protein] + NADPH + Palmitoyl-ACP (n-C16:0ACP) → (R)-3-Hydroxyoctadecanoyl-[acyl-carrier protein] + Acyl carrier protein + CO2 + NADP+ | cytosol | - | bin_58_operams__27_19 | -
Fatty acid biosynthesis (n-C16:1) | 2 H+ + Malonyl-[acyl-carrier protein] + Myristoyl-ACP (n-C14:0ACP) + NADPH → Acyl carrier protein + CO2 + H2O + Cis-hexadec-9-enoyl-[acyl-carrier protein] (n-C16:1) + NADP+ | cytosol | - | bin_58_operams__27_19 | -
KAS HP | 2 H+ + Malonyl-[acyl-carrier protein] + Myristoyl-ACP (n-C14:0ACP) + NADPH → R-3-hydroxypalmitoyl-[acyl-carrier protein] + Acyl carrier protein + CO2 + NADP+ | cytosol | - | bin_58_operams__27_19 | -
Fatty acid biosynthesis (n-C14:1) | Dodecanoyl-ACP (n-C12:0ACP) + 2 H+ + Malonyl-[acyl-carrier protein] + NADPH → Acyl carrier protein + CO2 + H2O + NADP+ + Cis-tetradec-7-enoyl-[acyl-carrier protein] (n-C14:1) | cytosol | - | bin_58_operams__27_19 | -
B-ketoacyl synthetase (octadecanoate) | Acetyl-CoA + 23 H+ + 8 Malonyl-CoA + 16 NADPH → 8 CO2 + 9 CoA + 7 H2O + 16 NADP+ + Octadecanoate (n-C18:0) | cytosol | 2.3.1.41 | bin_58_operams__23_8 or (bin_58_operams__10_24 and bin_58_operams__23_5 and bin_58_operams__23_6 and bin_58_operams__23_8) or (bin_58_operams__23_3 and bin_58_operams__23_5 and bin_58_operams__23_6 and bin_58_operams__23_8) | -
B-ketoacyl synthetase (n-C18:1) | Acetyl-CoA + 22 H+ + 8 Malonyl-CoA + 15 NADPH → 8 CO2 + 9 CoA + 7 H2O + 15 NADP+ + Octadecenoate (n-C18:1) | cytosol | - | bin_58_operams__23_8 or (bin_58_operams__10_24 and bin_58_operams__23_5 and bin_58_operams__23_6 and bin_58_operams__23_8) or (bin_58_operams__23_3 and bin_58_operams__23_5 and bin_58_operams__23_6 and bin_58_operams__23_8) | -
B-ketoacyl synthetase (n-C16:1) | Acetyl-CoA + 19 H+ + 7 Malonyl-CoA + 13 NADPH → 7 CO2 + 8 CoA + 6 H2O + Hexadecenoate (n-C16:1) + 13 NADP+ | cytosol | - | bin_58_operams__23_8 or (bin_58_operams__10_24 and bin_58_operams__23_5 and bin_58_operams__23_6 and bin_58_operams__23_8) or (bin_58_operams__23_3 and bin_58_operams__23_5 and bin_58_operams__23_6 and bin_58_operams__23_8) | -

Genes: bin_58_operams__27_19, bin_58_operams__23_8, bin_58_operams__10_24, bin_58_operams__23_5, bin_58_operams__23_6, bin_58_operams__23_3